Cardiolipin Biosynthesis CL(8:0/13:0/i-14:0/a-21:0) (SMP0669165)

Organism: Rattus norvegicus
Category: Metabolite Pathway / Metabolic
Propagated by homology from SMP0227777

Summary:
Cardiolipin (CL) is an important component of the inner mitochondrial membrane where it constitutes about 20% of the total lipid composition. It is essential for the optimal function of numerous enzymes that are involved in mitochondrial energy metabolism (Wikipedia). Cardiolipin biosynthesis occurs mainly in the mitochondria, but there also exists an alternative synthesis route for CDP-diacylglycerol that takes place in the endoplasmic reticulum. This second route may supplement this pathway. All membrane-localized enzymes are coloured dark green in the image. First, dihydroxyacetone phosphate (or glycerone phosphate) from glycolysis is used by the cytosolic enzyme glycerol-3-phosphate dehydrogenase [NAD(+)] to synthesize sn-glycerol 3-phosphate. Second, the mitochondrial outer membrane enzyme glycerol-3-phosphate acyltransferase esterifies an acyl-group to the sn-1 position of sn-glycerol 3-phosphate to form 1-acyl-sn-glycerol 3-phosphate (lysophosphatidic acid or LPA). Third, the enzyme 1-acyl-sn-glycerol-3-phosphate acyltransferase converts LPA into phosphatidic acid (PA or 1,2-diacyl-sn-glycerol 3-phosphate) by esterifying an acyl-group to the sn-2 position of the glycerol backbone. PA is then transferred to the inner mitochondrial membrane to continue cardiolipin synthesis. Fourth, magnesium-dependent phosphatidate cytidylyltransferase catalyzes the conversion of PA into CDP-diacylglycerol. Fifth, CDP-diacylglycerol--glycerol-3-phosphate 3-phosphatidyltransferase synthesizes phosphatidylglycerophosphate (PGP). Sixth, phosphatidylglycerophosphatase and protein-tyrosine phosphatase dephosphorylates PGP to form phosphatidylglycerol (PG). Last, cardiolipin synthase catalyzes the synthesis of cardiolipin by transferring a phosphatidyl group from a second CDP-diacylglycerol to PG. It requires a divalent metal cation cofactor.

References:
PMID 15057822, PMID 22673903, PMID 15489334, PMID 15632090